One subsystem of LF_bin_7_pep (JianfengLiu1/Biohydrogen_GEMs_iMeta), a genome-scale metabolic model of an organism or community that the file does not name: 12 reactions and 12 genes.
The model file names no subsystems; reactions are grouped by the subsystem or pathway that their identifiers have in BiGG, VMH, KEGG or MetaCyc, so a group may be only a fragment of its pathway.

- Folate + NADPH + H+ -> 7,8-Dihydrofolate + NADP+ in the cytosol. Folate reductase (EC 1.5.1.3), encoded by LF_bin_7_GM000753.
- 5-Formiminotetrahydrofolate + 2 H+ -> 5,10-Methenyltetrahydrofolate + Ammonium in the cytosol. Formimidoyltransferase cyclodeaminase reversible (EC 4.3.1.4), encoded by LF_bin_7_GM001165.
- H2O + 5,10-Methenyltetrahydrofolate <-> 10-Formyltetrahydrofolate + H+ in the cytosol. Methenyltetrahydrofolate cyclohydrolase (EC 1.5.1.15, 3.5.4.9), encoded by LF_bin_7_GM000144 or LF_bin_7_GM000459.
- 5,10-Methylenetetrahydrofolate + NADP+ <-> 5,10-Methenyltetrahydrofolate + NADPH in the cytosol. Methylenetetrahydrofolate dehydrogenase (NADP) (EC 1.5.1.5), encoded by LF_bin_7_GM000459.
- H2O + 5,10-Methenyltetrahydrofolate -> 5-Formyltetrahydrofolate + H+ in the cytosol. Tetrahydrofolate aminomethyltransferase (EC 2.1.2.10), encoded by LF_bin_7_GM001071.
- 5-Formyltetrahydrofolate + H+ -> H2O + 5,10-Methenyltetrahydrofolate in the cytosol. Aminomethyltransferase (EC 2.1.2.10), no gene assigned.
- ATP + Formate + 5,6,7,8-Tetrahydrofolate -> 10-Formyltetrahydrofolate + ADP + Phosphate in the cytosol. Formate-tetrahydrofolate ligase (EC 6.3.4.3), encoded by LF_bin_7_GM000144.
- Glycine + NAD+ + 5,6,7,8-Tetrahydrofolate -> CO2 + 5,10-Methylenetetrahydrofolate + NADH + Ammonium in the cytosol. Glycine Cleavage System (EC 1.4.4.2, 1.8.1.4, 2.1.2.10), encoded by LF_bin_7_GM001063 or LF_bin_7_GM001194 or (LF_bin_7_GM001194 and LF_bin_7_GM001371 and LF_bin_7_GM001491 and LF_bin_7_GM001492).
- 5,10-Methylenetetrahydrofolate + NAD+ -> 5,10-Methenyltetrahydrofolate + NADH in the cytosol. Methylenetetrahydrofolate dehydrogenase  NAD (EC 1.5.1.15), encoded by LF_bin_7_GM000459.
- 2 Amino 4 hydroxy 6 hydroxymethyl 7 8 dihydropteridine + ATP -> 2 Amino 4 hydroxy 6 hydroxymethyl 7 8 dihydropteridine diphosphate + AMP + H+ in the cytosol. 2-amino-4-hydroxy-6-hydroxymethyldihydropteridine diphosphokinase, encoded by LF_bin_7_GM000215.
- 2 Amino 4 hydroxy 6 hydroxymethyl 7 8 dihydropteridine diphosphate + 4-Aminobenzoate -> Dihydropteroate + Diphosphate in the cytosol. Dihydropteroate synthase (EC 2.5.1.15), encoded by LF_bin_7_GM000013.
- 2-Amino-4-hydroxy-6-(erythro-1,2,3-trihydroxypropyl)dihydropteridine triphosphate + 2 H2O -> Dihydroneopterin + H+ + Phosphate + Diphosphate in the cytosol. Unk 49, no gene assigned.

Genes: LF_bin_7_GM000013, LF_bin_7_GM000753, LF_bin_7_GM001165, LF_bin_7_GM000144, LF_bin_7_GM001063, LF_bin_7_GM001194, LF_bin_7_GM001371, LF_bin_7_GM001491, LF_bin_7_GM001492, LF_bin_7_GM000215, LF_bin_7_GM000459, LF_bin_7_GM001071

Subsystem: Folate Metabolism